# Novobiocin biosynthesis - Achromobacter xylosoxidans NBRC 15126 = ATCC 27061
KEGG pathway axn00401
Organism: Achromobacter xylosoxidans NBRC 15126 = ATCC 27061 (Prokaryotes > Bacteria > Betaproteobacteria > Achromobacter)
The steps and any description are KEGG's general ones. This genome's genes are matched to them by orthology.
Only part of this genome's gene assignments is listed here.
Class: Metabolism > Biosynthesis of other secondary metabolites

[Reactions]
- L-Tyrosine <=> 3-(4-Hydroxyphenyl)pyruvate. L-Tyrosine + 2-Oxoglutarate <=> 3-(4-Hydroxyphenyl)pyruvate + L-Glutamate (R00734, EC 2.6.1.1, 2.6.1.9). Catalysed by aspartate aminotransferase: AX27061_0623, AX27061_3029, AX27061_5246; histidinol-phosphate aminotransferase: AX27061_0195, AX27061_1989.
